Cardiolipin Biosynthesis CL(8:0/18:2(9Z,11Z)/i-20:0/a-21:0) (SMP0241918)

Organism: Homo sapiens
Category: Metabolite Pathway / Metabolic

Description:
Cardiolipin (CL) is an important component of the inner mitochondrial membrane where it constitutes about 20% of the total lipid composition. It is essential for the optimal function of numerous enzymes that are involved in mitochondrial energy metabolism (Wikipedia). Cardiolipin biosynthesis occurs mainly in the mitochondria, but there also exists an alternative synthesis route for CDP-diacylglycerol that takes place in the endoplasmic reticulum. This second route may supplement this pathway. All membrane-localized enzymes are coloured dark green in the image. First, dihydroxyacetone phosphate (or glycerone phosphate) from glycolysis is used by the cytosolic enzyme glycerol-3-phosphate dehydrogenase [NAD(+)] to synthesize sn-glycerol 3-phosphate. Second, the mitochondrial outer membrane enzyme glycerol-3-phosphate acyltransferase esterifies an acyl-group to the sn-1 position of sn-glycerol 3-phosphate to form 1-acyl-sn-glycerol 3-phosphate (lysophosphatidic acid or LPA). Third, the enzyme 1-acyl-sn-glycerol-3-phosphate acyltransferase converts LPA into phosphatidic acid (PA or 1,2-diacyl-sn-glycerol 3-phosphate) by esterifying an acyl-group to the sn-2 position of the glycerol backbone. PA is then transferred to the inner mitochondrial membrane to continue cardiolipin synthesis. Fourth, magnesium-dependent phosphatidate cytidylyltransferase catalyzes the conversion of PA into CDP-diacylglycerol. Fifth, CDP-diacylglycerol--glycerol-3-phosphate 3-phosphatidyltransferase synthesizes phosphatidylglycerophosphate (PGP). Sixth, phosphatidylglycerophosphatase and protein-tyrosine phosphatase dephosphorylates PGP to form phosphatidylglycerol (PG). Last, cardiolipin synthase catalyzes the synthesis of cardiolipin by transferring a phosphatidyl group from a second CDP-diacylglycerol to PG. It requires a divalent metal cation cofactor.

Proteins:
Glycerol-3-phosphate dehydrogenase [NAD(+)], cytoplasmic (GPD1, P21695); 1-Acyl-sn-glycerol-3-phosphate acyltransferase epsilon (AGPAT5, Q9NUQ2); Phosphatidate cytidylyltransferase 2 (CDS2, O95674); CDP-diacylglycerol--glycerol-3-phosphate 3-phosphatidyltransferase, mitochondrial (PGS1, Q32NB8); Phosphatidylglycerophosphatase and protein-tyrosine phosphatase 1 (PTPMT1, Q8WUK0); Cardiolipin synthase (CRLS1, Q9UJA2); Glycerol-3-phosphate acyltransferase

Genes in the diagram:
GPAM

Metabolites:
(9Z,11Z)-Octadecadienoyl-CoA; CDP-DG(i-20:0/a-21:0); Coenzyme A; Cytidine monophosphate; Cytidine triphosphate; Dihydroxyacetone phosphate; Glycerol 3-phosphate; Hydrogen Ion; LysoPA(8:0/0:0); NAD; NADH; Octanoyl-CoA; PG(16:0/16:0); Phosphate; Pyrophosphate; Water

Reactions among these elements:
1. Dihydroxyacetone phosphate + NADH => Glycerol 3-phosphate + NAD; catalysed by Glycerol-3-phosphate dehydrogenase [NAD(+)], cytoplasmic (GPD1)
2. Octanoyl-CoA + Glycerol 3-phosphate => Coenzyme A + LysoPA(8:0/0:0); catalysed by Glycerol-3-phosphate acyltransferase (GPAM)

References:
PMID 16678169, PMID 21173190, PMID 22409430, PMID 18238778, PMID 24549054, PMID 7772607, PMID 14702039, PMID 17974005